Pseudomonas_mandelii (AuReMe/HoloInteract): pyridine nucleotide cycling (plants)
Organism: Pseudomonas mandelii
6 reactions and 7 genes.

1. NAD(+) diphosphatase (NADPYROPHOSPHAT-RXN)
   NAD+ + H2O → AMP + β-nicotinamide D-ribonucleotide + 2 H+  (cytosol)
   Genes: K3369_RS14695

2. GMP/IMP nucleotidase (RXN-5841)
   β-nicotinamide D-ribonucleotide + H2O → 1-(β-D ribofuranosyl)nicotinamide + phosphate  (cytosol)
   Genes: (K3369_RS09640) or (K3369_RS02230)

3. bifunctional nicotinamidase/pyrazinamidase (NICOTINAMID-RXN)
   nicotinamide + H2O → ammonium + nicotinate  (cytosol)
   Genes: K3369_RS14665

4. nicotinate phosphoribosyltransferase (NICOTINATEPRIBOSYLTRANS-RXN)
   nicotinate + 5-phospho-α-D-ribose 1-diphosphate + ATP + H2O → β-nicotinate D-ribonucleotide + diphosphate + ADP + phosphate  (cytosol)
   Genes: K3369_RS03685

5. nicotinate-nucleotide adenylyltransferase (NICONUCADENYLYLTRAN-RXN)
   β-nicotinate D-ribonucleotide + ATP + H+ → nicotinate adenine dinucleotide + diphosphate  (cytosol)
   Genes: K3369_RS27655

6. NAD+ synthase (glutamine-hydrolyzing) (NAD-SYNTH-GLN-RXN)
   ATP + nicotinate adenine dinucleotide + L-glutamine + H2O → H+ + L-glutamate + AMP + diphosphate + NAD+  (cytosol)
   Genes: K3369_RS03680

Genes: K3369_RS03680, K3369_RS14695, K3369_RS27655, K3369_RS14665, K3369_RS03685, K3369_RS09640, K3369_RS02230